Iron uptake and metabolism in an organism or community that the file does not name
Subsystem of SRR9220399.asm1 (Gibbons-Lab/2021_microbiome_course_data), a genome-scale metabolic model of an organism or community that the file does not name. It holds 7 reactions and 8 genes.
The model file names no subsystems; reactions are grouped by the subsystem or pathway that their identifiers have in BiGG, VMH, KEGG or MetaCyc, so a group may be only a fragment of its pathway.

- ATP [cytosol] + Fe(III)dicitrate [periplasm] + H2O [cytosol] => ADP [cytosol] + Fe(III)dicitrate [cytosol] + H+ [cytosol] + Phosphate [cytosol]. Iron transport from ferric dicitrate via ABC system  periplasm, encoded by k141_169_214 or (k141_169_56 and k141_245_86).
- 2 Citrate + Iron (Fe3+) <=> Fe(III)dicitrate in the cytosol. Ferric dicitrate chelation, spontaneous (no gene).
- 2 Fe(III)dicitrate + Reduced FMN => 4 Citrate + 2 Fe2+ + FMN C17H19N4O9P + 2 H+ in the cytosol. Ferric dicitrate reductase  fmn, encoded by k141_121_44.
- Ferrypyoverdine P putida KT2440 specific [extracellular space] + H+ [periplasm] => Ferrypyoverdine P putida KT2440 specific [periplasm] + H+ [cytosol]. Ferrypioverdine  Pputida specific  Ton dependent transport, encoded by k141_182_67 and k141_182_68 and k141_53_39.
- 2 Ferrypyoverdine P putida KT2440 specific + Reduced pyrroloquinoline-quinone <=> 2 Fe2+ + 2 H+ + Pyrroloquinoline-quinone + 2 Pyoverdine P putida specific in the periplasm. Ferrypyoverdine  dissociation reduction  Pputida specific, no gene assigned.
- ATP [cytosol] + H2O [cytosol] + Pyoverdine P putida specific [periplasm] => ADP [cytosol] + H+ [cytosol] + Phosphate [cytosol] + Pyoverdine P putida specific [extracellular space]. Pyoverdine export system, encoded by k141_42_63.
- Iron (Fe3+) + Pyoverdine P putida specific <=> Ferrypyoverdine P putida KT2440 specific in the extracellular space. Ferripyoverdine complex formation  P putida KT2440 specific, spontaneous (no gene).